A KEGG organism pathway
Organism: Pseudoalteromonas sp. JSTW (Prokaryotes > Bacteria > other Gammaproteobacteria > Pseudoalteromonas)
Genes are placed on KEGG's reference pathway by orthology. The organism may not use every step.
Only part of this genome's gene assignments is listed here.

Reaction sequence 1 (genes listed for only part of it)
Step 1: Palmitoyl-CoA => trans-Hexadec-2-enoyl-CoA. Palmitoyl-CoA + FAD <=> trans-Hexadec-2-enoyl-CoA + FADH2 (R01279, EC 1.3.99.-). Catalysed by acyl-CoA dehydrogenase: GZH31_06540.
Step 2: trans-Hexadec-2-enoyl-CoA <=> (S)-3-Hydroxyhexadecanoyl-CoA. (S)-3-Hydroxyhexadecanoyl-CoA <=> trans-Hexadec-2-enoyl-CoA + H2O (R04738, EC 4.2.1.17). Catalysed by 3-hydroxyacyl-CoA dehydrogenase / enoyl-CoA hydratase / 3-hydroxybutyryl-CoA epimerase: fadJ (GZH31_04860); 3-hydroxyacyl-CoA dehydrogenase / enoyl-CoA hydratase / 3-hydroxybutyryl-CoA epimerase / enoyl-CoA isomerase: fadB (GZH31_00050).
Step 3: (S)-3-Hydroxyhexadecanoyl-CoA <=> 3-Oxopalmitoyl-CoA. (S)-3-Hydroxyhexadecanoyl-CoA + NAD+ <=> 3-Oxopalmitoyl-CoA + NADH + H+ (R04737, EC 1.1.1.35). Catalysed by 3-hydroxyacyl-CoA dehydrogenase / enoyl-CoA hydratase / 3-hydroxybutyryl-CoA epimerase: fadJ; 3-hydroxyacyl-CoA dehydrogenase / enoyl-CoA hydratase / 3-hydroxybutyryl-CoA epimerase / enoyl-CoA isomerase: fadB.
Step 4: 3-Oxopalmitoyl-CoA <=> Tetradecanoyl-CoA + Acetyl-CoA. Tetradecanoyl-CoA + Acetyl-CoA <=> CoA + 3-Oxopalmitoyl-CoA (R03991, EC 2.3.1.16). Catalysed by acetyl-CoA acyltransferase: fadA (GZH31_00045), fadI (GZH31_04855).
Step 5: Tetradecanoyl-CoA => trans-Tetradec-2-enoyl-CoA. Tetradecanoyl-CoA + FAD <=> trans-Tetradec-2-enoyl-CoA + FADH2 (R03990, EC 1.3.99.-). Catalysed by acyl-CoA dehydrogenase: GZH31_06540.
Step 6: trans-Tetradec-2-enoyl-CoA <=> (S)-3-Hydroxytetradecanoyl-CoA. (S)-3-Hydroxytetradecanoyl-CoA <=> trans-Tetradec-2-enoyl-CoA + H2O (R04740, EC 4.2.1.17). Catalysed by 3-hydroxyacyl-CoA dehydrogenase / enoyl-CoA hydratase / 3-hydroxybutyryl-CoA epimerase: fadJ; 3-hydroxyacyl-CoA dehydrogenase / enoyl-CoA hydratase / 3-hydroxybutyryl-CoA epimerase / enoyl-CoA isomerase: fadB.
Step 7: (S)-3-Hydroxytetradecanoyl-CoA <=> 3-Oxotetradecanoyl-CoA. (S)-3-Hydroxytetradecanoyl-CoA + NAD+ <=> 3-Oxotetradecanoyl-CoA + NADH (R04739, EC 1.1.1.35). Catalysed by 3-hydroxyacyl-CoA dehydrogenase / enoyl-CoA hydratase / 3-hydroxybutyryl-CoA epimerase: fadJ; 3-hydroxyacyl-CoA dehydrogenase / enoyl-CoA hydratase / 3-hydroxybutyryl-CoA epimerase / enoyl-CoA isomerase: fadB.
Step 8: 3-Oxotetradecanoyl-CoA <=> Lauroyl-CoA + Acetyl-CoA. Lauroyl-CoA + Acetyl-CoA <=> CoA + 3-Oxotetradecanoyl-CoA (R03858, EC 2.3.1.16). Catalysed by acetyl-CoA acyltransferase: fadA, fadI.
Step 9: Lauroyl-CoA => 2-trans-Dodecenoyl-CoA. Lauroyl-CoA + FAD <=> 2-trans-Dodecenoyl-CoA + FADH2 (R03857, EC 1.3.99.-). Catalysed by acyl-CoA dehydrogenase: GZH31_06540.
Step 10: 2-trans-Dodecenoyl-CoA <=> (S)-3-Hydroxydodecanoyl-CoA. (S)-3-Hydroxydodecanoyl-CoA <=> 2-trans-Dodecenoyl-CoA + H2O (R04170, EC 4.2.1.17). Catalysed by 3-hydroxyacyl-CoA dehydrogenase / enoyl-CoA hydratase / 3-hydroxybutyryl-CoA epimerase: fadJ; 3-hydroxyacyl-CoA dehydrogenase / enoyl-CoA hydratase / 3-hydroxybutyryl-CoA epimerase / enoyl-CoA isomerase: fadB.
Step 11: (S)-3-Hydroxydodecanoyl-CoA <=> 3-Oxododecanoyl-CoA. (S)-3-Hydroxydodecanoyl-CoA + NAD+ <=> 3-Oxododecanoyl-CoA + NADH + H+ (R04741, EC 1.1.1.35). Catalysed by 3-hydroxyacyl-CoA dehydrogenase / enoyl-CoA hydratase / 3-hydroxybutyryl-CoA epimerase: fadJ; 3-hydroxyacyl-CoA dehydrogenase / enoyl-CoA hydratase / 3-hydroxybutyryl-CoA epimerase / enoyl-CoA isomerase: fadB.
Step 12: 3-Oxododecanoyl-CoA <=> Decanoyl-CoA + Acetyl-CoA. Decanoyl-CoA + Acetyl-CoA <=> CoA + 3-Oxododecanoyl-CoA (R04742, EC 2.3.1.16). Catalysed by acetyl-CoA acyltransferase: fadA, fadI.
Step 13: Decanoyl-CoA => trans-Dec-2-enoyl-CoA. Decanoyl-CoA + FAD <=> trans-Dec-2-enoyl-CoA + FADH2 (R04754, EC 1.3.99.-). Catalysed by acyl-CoA dehydrogenase: GZH31_06540.
Step 14: trans-Dec-2-enoyl-CoA <=> (S)-Hydroxydecanoyl-CoA. (S)-Hydroxydecanoyl-CoA <=> trans-Dec-2-enoyl-CoA + H2O (R04744, EC 4.2.1.17). Catalysed by 3-hydroxyacyl-CoA dehydrogenase / enoyl-CoA hydratase / 3-hydroxybutyryl-CoA epimerase: fadJ; 3-hydroxyacyl-CoA dehydrogenase / enoyl-CoA hydratase / 3-hydroxybutyryl-CoA epimerase / enoyl-CoA isomerase: fadB.
Step 15: (S)-Hydroxydecanoyl-CoA <=> 3-Oxodecanoyl-CoA. Reaction R04743.
Step 16: 3-Oxodecanoyl-CoA <=> Octanoyl-CoA + Acetyl-CoA. Octanoyl-CoA + Acetyl-CoA <=> CoA + 3-Oxodecanoyl-CoA (R03778, EC 2.3.1.16). Catalysed by acetyl-CoA acyltransferase: fadA, fadI.
Step 17: Octanoyl-CoA => trans-Oct-2-enoyl-CoA. Octanoyl-CoA + FAD <=> trans-Oct-2-enoyl-CoA + FADH2 (R03777, EC 1.3.99.-). Catalysed by acyl-CoA dehydrogenase: GZH31_06540.
Step 18: trans-Oct-2-enoyl-CoA <=> (S)-3-Hydroxyoctanoyl-CoA. (S)-3-Hydroxyoctanoyl-CoA <=> trans-Oct-2-enoyl-CoA + H2O (R04746, EC 4.2.1.17). Catalysed by 3-hydroxyacyl-CoA dehydrogenase / enoyl-CoA hydratase / 3-hydroxybutyryl-CoA epimerase: fadJ; 3-hydroxyacyl-CoA dehydrogenase / enoyl-CoA hydratase / 3-hydroxybutyryl-CoA epimerase / enoyl-CoA isomerase: fadB.
Step 19: (S)-3-Hydroxyoctanoyl-CoA <=> 3-Oxooctanoyl-CoA. (S)-3-Hydroxyoctanoyl-CoA + NAD+ <=> 3-Oxooctanoyl-CoA + NADH + H+ (R04745, EC 1.1.1.35). Catalysed by 3-hydroxyacyl-CoA dehydrogenase / enoyl-CoA hydratase / 3-hydroxybutyryl-CoA epimerase: fadJ; 3-hydroxyacyl-CoA dehydrogenase / enoyl-CoA hydratase / 3-hydroxybutyryl-CoA epimerase / enoyl-CoA isomerase: fadB.
Step 20: 3-Oxooctanoyl-CoA <=> Hexanoyl-CoA + Acetyl-CoA. Hexanoyl-CoA + Acetyl-CoA <=> CoA + 3-Oxooctanoyl-CoA (R04747, EC 2.3.1.16). Catalysed by acetyl-CoA acyltransferase: fadA, fadI.
Step 21: Hexanoyl-CoA => trans-Hex-2-enoyl-CoA. Hexanoyl-CoA + FAD <=> trans-Hex-2-enoyl-CoA + FADH2 (R04751, EC 1.3.99.-). Catalysed by acyl-CoA dehydrogenase: GZH31_06540.
Step 22: trans-Hex-2-enoyl-CoA <=> (S)-Hydroxyhexanoyl-CoA. (S)-Hydroxyhexanoyl-CoA <=> trans-Hex-2-enoyl-CoA + H2O (R04749, EC 4.2.1.17). Catalysed by 3-hydroxyacyl-CoA dehydrogenase / enoyl-CoA hydratase / 3-hydroxybutyryl-CoA epimerase: fadJ; 3-hydroxyacyl-CoA dehydrogenase / enoyl-CoA hydratase / 3-hydroxybutyryl-CoA epimerase / enoyl-CoA isomerase: fadB.
Step 23: (S)-Hydroxyhexanoyl-CoA <=> 3-Oxohexanoyl-CoA. (S)-Hydroxyhexanoyl-CoA + NAD+ <=> 3-Oxohexanoyl-CoA + NADH + H+ (R04748, EC 1.1.1.35). Catalysed by 3-hydroxyacyl-CoA dehydrogenase / enoyl-CoA hydratase / 3-hydroxybutyryl-CoA epimerase: fadJ; 3-hydroxyacyl-CoA dehydrogenase / enoyl-CoA hydratase / 3-hydroxybutyryl-CoA epimerase / enoyl-CoA isomerase: fadB.
Step 24: 3-Oxohexanoyl-CoA <=> Butanoyl-CoA + Acetyl-CoA. Acetyl-CoA + Butanoyl-CoA <=> CoA + 3-Oxohexanoyl-CoA (R01177, EC 2.3.1.16). Catalysed by acetyl-CoA acyltransferase: fadA, fadI.
Step 25: Butanoyl-CoA => Crotonoyl-CoA. Butanoyl-CoA + FAD <=> FADH2 + Crotonoyl-CoA (R01175, EC 1.3.99.-). Catalysed by acyl-CoA dehydrogenase: GZH31_06540.
Step 26: Crotonoyl-CoA <=> (S)-3-Hydroxybutanoyl-CoA. (S)-3-Hydroxybutanoyl-CoA <=> Crotonoyl-CoA + H2O (R03026, EC 4.2.1.17). Catalysed by 3-hydroxyacyl-CoA dehydrogenase / enoyl-CoA hydratase / 3-hydroxybutyryl-CoA epimerase: fadJ; 3-hydroxyacyl-CoA dehydrogenase / enoyl-CoA hydratase / 3-hydroxybutyryl-CoA epimerase / enoyl-CoA isomerase: fadB.
Step 27: (S)-3-Hydroxybutanoyl-CoA <=> Acetoacetyl-CoA. (S)-3-Hydroxybutanoyl-CoA + NAD+ <=> Acetoacetyl-CoA + NADH + H+ (R01975, EC 1.1.1.35). Catalysed by 3-hydroxyacyl-CoA dehydrogenase / enoyl-CoA hydratase / 3-hydroxybutyryl-CoA epimerase: fadJ; 3-hydroxyacyl-CoA dehydrogenase / enoyl-CoA hydratase / 3-hydroxybutyryl-CoA epimerase / enoyl-CoA isomerase: fadB.
Step 28: Acetoacetyl-CoA <=> Acetyl-CoA. 2 Acetyl-CoA <=> CoA + Acetoacetyl-CoA (R00238, EC 2.3.1.16). Catalysed by acetyl-CoA acyltransferase: fadA, fadI.

Further reactions
  Hexadecanoic acid <=> Palmitoyl-CoA. ATP + Hexadecanoic acid + CoA <=> AMP + Palmitoyl-CoA + Diphosphate (R01280, EC 6.2.1.3). Catalysed by long-chain-fatty-acid---CoA ligase: fadD (GZH31_17755), GZH31_18580.
  (S)-3-Hydroxybutanoyl-CoA <=> (R)-3-Hydroxybutanoyl-CoA (R03276, EC 5.1.2.3). Catalysed by 3-hydroxyacyl-CoA dehydrogenase / enoyl-CoA hydratase / 3-hydroxybutyryl-CoA epimerase: fadJ; 3-hydroxyacyl-CoA dehydrogenase / enoyl-CoA hydratase / 3-hydroxybutyryl-CoA epimerase / enoyl-CoA isomerase: fadB.
  cis,cis-3,6-Dodecadienoyl-CoA <=> trans,cis-Lauro-2,6-dienoyl-CoA (R04756, EC 5.3.3.8). Catalysed by 3-hydroxyacyl-CoA dehydrogenase / enoyl-CoA hydratase / 3-hydroxybutyryl-CoA epimerase / enoyl-CoA isomerase: fadB.
  Primary alcohol <=> Aldehyde. Primary alcohol + NAD+ <=> Aldehyde + NADH + H+ (R00623, EC 1.1.1.1). Catalysed by alcohol dehydrogenase, propanol-preferring: adhP (GZH31_17650).

Name of this pathway: Fatty acid degradation - Pseudoalteromonas sp. JSTW
KEGG pathway psjs00071
Class: Metabolism > Lipid metabolism

Modules complete in this genome
  beta-Oxidation, acyl-CoA synthesis (M00086)
  beta-Oxidation (M00087)
